One subsystem of Path2Models BMID000000142192, a genome-scale metabolic model of Shewanella baltica BA175: 9 reactions and 10 genes.
The model assigns no subsystems; reactions are grouped by the KEGG pathway of their KEGG reaction, so a group may be only a fragment of its pathway. Arrows are two-way because the pipeline did not curate directions.

1. (S)-3-Hydroxybutanoyl-CoA hydro-lyase, EC 4.2.1.-, 4.2.1.116, 4.2.1.17, 4.2.1.55
   H2O + crotonoyl-CoA(4-) <=> (S)-3-hydroxybutanoyl-CoA(4-)  (intracellular)
   Genes: Sbal175_0020 or Sbal175_1592

2. (S)-3-Hydroxybutanoyl-CoA:NAD+ oxidoreductase, EC 1.1.1.157, 1.1.1.211, 1.1.1.35
   H(+) + NADH(2-) + acetoacetyl-CoA(4-) <=> (S)-3-hydroxybutanoyl-CoA(4-) + NAD(+)  (intracellular)
   Genes: Sbal175_0020 or Sbal175_1592

3. 2-oxoadipate dehydrogenase complex, EC 1.2.1.52, 1.2.4.2, 1.8.1.4, 2.3.1.61
   CoA + 2-oxoadipate(2-) + NAD(+) <=> NADH(2-) + CO(2) + glutaryl-CoA(5-)  (intracellular)
   Genes: Sbal175_1863

4. Indole-3-acetaldehyde:NAD+ oxidoreductase, EC 1.2.1.3
   H2O + indole-3-acetaldehyde + NAD(+) <=> 2 H(+) + NADH(2-) + indole-3-acetate  (intracellular)
   Genes: Sbal175_3996

5. Indole-3-acetamide amidohydrolase, EC 3.5.1.4
   H2O + indole-3-acetamide <=> NH4(+) + indole-3-acetate  (intracellular)
   Genes: Sbal175_1221

6. 5-Hydroxyindoleacetaldehyde:NAD+ oxidoreductase, EC 1.2.1.3
   2 H(+) + NADH(2-) + (5-hydroxyindol-3-yl)acetate <=> (5-hydroxyindol-3-yl)acetaldehyde + H2O + NAD(+)  (intracellular)
   Genes: Sbal175_3996

7. 5-hydroxyindoleacetaldehyde:oxygen oxidoreductase, EC 1.2.3.1
   H(+) + (5-hydroxyindol-3-yl)acetate + hydrogen peroxide <=> (5-hydroxyindol-3-yl)acetaldehyde + H2O + dioxygen  (intracellular)
   Genes: Sbal175_3996

8. R02670, EC 1.11.1.21, 1.11.1.6
   2 H(+) + 2 hydrogen peroxide + 2 superoxide + Cinnavalininate <=> 2 3-hydroxyanthranilate + 4 dioxygen  (intracellular)
   Genes: Sbal175_2756 or Sbal175_3373 or Sbal175_3994 or Sbal175_3395

9. Acetyl-CoA:acetyl-CoA C-acetyltransferase, EC 2.3.1.16, 2.3.1.9
   CoA + acetoacetyl-CoA(4-) <=> 2 acetyl-CoA(4-)  (intracellular)
   Genes: Sbal175_2836

Subsystem: Tryptophan metabolism